Fatty acid oxidation in Homo sapiens (part 3 of 7)
Subsystem of ecModel_batch (SysBioChalmers/EnzymeConstrained_humanModels), a genome-scale metabolic model of Homo sapiens. It holds 1078 reactions and 69 genes.

reaction | equation | compartment | EC | gene rule | PMID
Trans-Dec-2-Enoyl Coenzyme A Reductase (reversible) (No1) | 8.7627e-05 prot_Q9BY49 [extracellular] + pmet_r0735_REV [mitochondria] => decanoyl-CoA [mitochondria] + NADP+ [mitochondria] | several | - | PECR | -
Acyl-CoA Oxidase (arm) | decanoyl-CoA + ubiquinone => pmet_r1451 | mitochondria | - | ACOX3 or ACOX1 | -
Acyl-CoA Oxidase (No1) | 0.00018155 prot_O15254 [extracellular] + pmet_r1451 [mitochondria] => (2E)-decenoyl-CoA [mitochondria] + ubiquinol [mitochondria] | several | - | ACOX3 | -
Acyl-CoA Oxidase (No2) | 0.00018155 prot_Q15067 [extracellular] + pmet_r1451 [mitochondria] => (2E)-decenoyl-CoA [mitochondria] + ubiquinol [mitochondria] | several | - | ACOX1 | -
Fatty Acid Beta Oxidation (C10->Ohc10), Mitochondrial (No1) | decanoyl-CoA [mitochondria] + FAD [mitochondria] + H2O [mitochondria] + 2.3742e-05 prot_P11310 [extracellular] + 2.3742e-05 prot_P30084 [extracellular] => (S)-hydroxydecanoyl-CoA [mitochondria] + FADH2 [mitochondria] | several | - | ACADM and ECHS1 | -
Fatty Acid Beta Oxidation (C10->C8), Mitochondrial (No1) | CoA [mitochondria] + decanoyl-CoA [mitochondria] + FAD [mitochondria] + H2O [mitochondria] + NAD+ [mitochondria] + 1.5288e-07 prot_P11310 [extracellular] + 1.5288e-07 prot_P30084 [extracellular] + 1.5288e-07 prot_Q16836 [extracellular] + 1.5288e-07 prot_P42765 [extracellular] => acetyl-CoA [mitochondria] + FADH2 [mitochondria] + H+ [mitochondria] + NADH [mitochondria] + octanoyl-CoA [mitochondria] | several | - | ACADM and ECHS1 and HADH and ACAA2 | -
Trans-Dec-2-Enoyl Coenzyme A Reductase (reversible) (No2) | 0.0016244 prot_Q9BV79 [extracellular] + pmet_r0735_REV [mitochondria] => decanoyl-CoA [mitochondria] + NADP+ [mitochondria] | several | - | MECR | -
Trans-Dec-2-Enoyl Coenzyme A Reductase (No2) | 2.9301e-06 prot_Q9BV79 [extracellular] + pmet_r0735 [mitochondria] => (2E)-decenoyl-CoA [mitochondria] + H+ [mitochondria] + NADPH [mitochondria] | several | - | MECR | -
Fatty Acid Beta Oxidation (C12->Ohc12), Mitochondrial (No1) | FAD [mitochondria] + H2O [mitochondria] + lauroyl-CoA [mitochondria] + 1.4468e-05 prot_P11310 [extracellular] + 1.4468e-05 prot_P30084 [extracellular] => (S)-3-hydroxydodecanoyl-CoA [mitochondria] + FADH2 [mitochondria] | several | - | ACADM and ECHS1 | -
Trans-Dodec-2-Enoyl Coenzyme A Reductase (reversible) (No2) | 0.0016244 prot_Q9BV79 [extracellular] + pmet_r0638_REV [mitochondria] => lauroyl-CoA [mitochondria] + NADP+ [mitochondria] | several | - | MECR | -
Trans-Dodec-2-Enoyl Coenzyme A Reductase (No2) | 2.9301e-06 prot_Q9BV79 [extracellular] + pmet_r0638 [mitochondria] => (2E)-dodecenoyl-CoA [mitochondria] + H+ [mitochondria] + NADPH [mitochondria] | several | - | MECR | -
Fatty Acid Beta Oxidation (C14->C14Oh), Mitochondrial (No1) | FAD [mitochondria] + H2O [mitochondria] + myristoyl-CoA [mitochondria] + 2.3837e-06 prot_P49748 [extracellular] + 2.3837e-06 prot_P40939 [extracellular] => (S)-3-hydroxytetradecanoyl-CoA [mitochondria] + FADH2 [mitochondria] | several | - | ACADVL and HADHA | -
Carnitine Transferase (reversible) (No1) | L-carnitine [mitochondria] + myristoyl-CoA [mitochondria] + 0.0057438 prot_P23786 [extracellular] => CoA [mitochondria] + tetradecenoylcarnitine(5) [mitochondria] | several | - | CPT2 | -
Carnitine Transferase (No1) | CoA [mitochondria] + tetradecenoylcarnitine(5) [mitochondria] + 0.0057438 prot_P23786 [extracellular] => L-carnitine [mitochondria] + myristoyl-CoA [mitochondria] | several | - | CPT2 | -
Transport of Octadecenoyl Coenzyme A into Mitochondrial Matrix (reversible) (No1) | L-carnitine [mitochondria] + oleoyl-CoA [mitochondria] + 0.0057438 prot_P23786 [extracellular] => CoA [mitochondria] + octadecenoylcarnitine(5) [mitochondria] | several | - | CPT2 | -
Transport of Octadecenoyl Coenzyme A into Mitochondrial Matrix (No1) | CoA [mitochondria] + octadecenoylcarnitine(5) [mitochondria] + 0.0057438 prot_P23786 [extracellular] => L-carnitine [mitochondria] + oleoyl-CoA [mitochondria] | several | - | CPT2 | -
Carnitine Transferase (reversible) (No1) | (2E)-octadecenoyl-CoA [mitochondria] + L-carnitine [mitochondria] + 0.0057438 prot_P23786 [extracellular] => (9E)-octadecenoylcarnitine [mitochondria] + CoA [mitochondria] | several | - | CPT2 | -
Carnitine Transferase (No1) | (9E)-octadecenoylcarnitine [mitochondria] + CoA [mitochondria] + 0.0057438 prot_P23786 [extracellular] => (2E)-octadecenoyl-CoA [mitochondria] + L-carnitine [mitochondria] | several | - | CPT2 | -
Beta Oxidation Fatty Acid (arm) | (2E)-octadecenoyl-CoA + 5 CoA + 4 FAD + 5 H2O + 5 NAD+ => pmet_FAOXC1811601m | mitochondria | - | ACADM or ACADS | -
Beta Oxidation Fatty Acid (No1) | 1.4468e-05 prot_P11310 [extracellular] + pmet_FAOXC1811601m [mitochondria] => 5 acetyl-CoA [mitochondria] + 4 FADH2 [mitochondria] + 5 H+ [mitochondria] + 5 NADH [mitochondria] + octanoyl-CoA [mitochondria] | several | - | ACADM | -
Beta Oxidation Fatty Acid (No2) | 6.825e-06 prot_P16219 [extracellular] + pmet_FAOXC1811601m [mitochondria] => 5 acetyl-CoA [mitochondria] + 4 FADH2 [mitochondria] + 5 H+ [mitochondria] + 5 NADH [mitochondria] + octanoyl-CoA [mitochondria] | several | - | ACADS | -
Carnitine Transferase (reversible) (No1) | L-carnitine [mitochondria] + linolenoyl-CoA [mitochondria] + 0.0057438 prot_P23786 [extracellular] => CoA [mitochondria] + Alpha-Linolenyl Carnitine [mitochondria] | several | - | CPT2 | -
Carnitine Transferase (No1) | CoA [mitochondria] + Alpha-Linolenyl Carnitine [mitochondria] + 0.0057438 prot_P23786 [extracellular] => L-carnitine [mitochondria] + linolenoyl-CoA [mitochondria] | several | - | CPT2 | -
R Group Transport into the Mitochondria (reversible) (No1) | L-carnitine [mitochondria] + R Total 2 Coenzyme A [mitochondria] + 0.0057438 prot_P23786 [extracellular] => CoA [mitochondria] + R Total 2 Carnitine [mitochondria] | several | - | CPT2 | -
R Group Transport into the Mitochondria (No1) | CoA [mitochondria] + R Total 2 Carnitine [mitochondria] + 0.0057438 prot_P23786 [extracellular] => L-carnitine [mitochondria] + R Total 2 Coenzyme A [mitochondria] | several | - | CPT2 | -
R Group Transport into the Mitochondria (reversible) (No1) | L-carnitine [mitochondria] + R Total 3 Coenzyme A [mitochondria] + 0.0057438 prot_P23786 [extracellular] => CoA [mitochondria] + R Total 3 Carnitine [mitochondria] | several | - | CPT2 | -
R Group Transport into the Mitochondria (No1) | CoA [mitochondria] + R Total 3 Carnitine [mitochondria] + 0.0057438 prot_P23786 [extracellular] => L-carnitine [mitochondria] + R Total 3 Coenzyme A [mitochondria] | several | - | CPT2 | -
R Group Transport into the Mitochondria (reversible) (No1) | L-carnitine [mitochondria] + R Total Coenzyme A [mitochondria] + 0.0057438 prot_P23786 [extracellular] => CoA [mitochondria] + R Total Carnitine [mitochondria] | several | - | CPT2 | -
R Group Transport into the Mitochondria (No1) | CoA [mitochondria] + R Total Carnitine [mitochondria] + 0.0057438 prot_P23786 [extracellular] => L-carnitine [mitochondria] + R Total Coenzyme A [mitochondria] | several | - | CPT2 | -
Carnitine Transferase (reversible) (No1) | L-carnitine [mitochondria] + (9Z,12Z,15Z,18Z,21Z)-tetracosapentaenoyl-CoA [mitochondria] + 0.0057438 prot_P23786 [extracellular] => CoA [mitochondria] + (9Z,12Z,15Z,18Z,21Z)-tetracosapentaenoylcarnitine [mitochondria] | several | - | CPT2 | -
Transport into the Mitochondria (Carnitine) (reversible) | (9Z,12Z,15Z,18Z,21Z)-tetracosapentaenoylcarnitine [mitochondria] => (9Z,12Z,15Z,18Z,21Z)-tetracosapentaenoylcarnitine [cytosol] | several | - | SLC25A20 | -
Transport into the Mitochondria (Carnitine) | (9Z,12Z,15Z,18Z,21Z)-tetracosapentaenoylcarnitine [cytosol] => (9Z,12Z,15Z,18Z,21Z)-tetracosapentaenoylcarnitine [mitochondria] | several | - | SLC25A20 | -
Carnitine Transferase (No1) | CoA [mitochondria] + (9Z,12Z,15Z,18Z,21Z)-tetracosapentaenoylcarnitine [mitochondria] + 0.0057438 prot_P23786 [extracellular] => L-carnitine [mitochondria] + (9Z,12Z,15Z,18Z,21Z)-tetracosapentaenoyl-CoA [mitochondria] | several | - | CPT2 | -
Carnitine Transferase (reversible) (No1) | L-carnitine [mitochondria] + (6Z,9Z,12Z,15Z,18Z)-tetracosapentaenoyl-CoA [mitochondria] + 0.0057438 prot_P23786 [extracellular] => CoA [mitochondria] + (6Z,9Z,12Z,15Z,18Z)-tetracosapentaenoylcarnitine [mitochondria] | several | - | CPT2 | -
Transport into the Mitochondria (Carnitine) (reversible) | (6Z,9Z,12Z,15Z,18Z)-tetracosapentaenoylcarnitine [mitochondria] => (6Z,9Z,12Z,15Z,18Z)-tetracosapentaenoylcarnitine [cytosol] | several | 3.6.1.15 | SLC25A20 | -
Transport into the Mitochondria (Carnitine) | (6Z,9Z,12Z,15Z,18Z)-tetracosapentaenoylcarnitine [cytosol] => (6Z,9Z,12Z,15Z,18Z)-tetracosapentaenoylcarnitine [mitochondria] | several | 3.6.1.15 | SLC25A20 | -
Carnitine Transferase (No1) | CoA [mitochondria] + (6Z,9Z,12Z,15Z,18Z)-tetracosapentaenoylcarnitine [mitochondria] + 0.0057438 prot_P23786 [extracellular] => L-carnitine [mitochondria] + (6Z,9Z,12Z,15Z,18Z)-tetracosapentaenoyl-CoA [mitochondria] | several | - | CPT2 | -
Carnitine Transferase (reversible) (No1) | L-carnitine [mitochondria] + (9Z,12Z,15Z,18Z)-tetracosatetraenoyl-CoA [mitochondria] + 0.0057438 prot_P23786 [extracellular] => CoA [mitochondria] + (9Z,12Z,15Z,18Z)-tetracosatetraenoylcarnitine [mitochondria] | several | - | CPT2 | -
Transport into the Mitochondria (Carnitine) (reversible) | (9Z,12Z,15Z,18Z)-tetracosatetraenoylcarnitine [mitochondria] => (9Z,12Z,15Z,18Z)-tetracosatetraenoylcarnitine [cytosol] | several | - | SLC25A20 | -
Transport into the Mitochondria (Carnitine) | (9Z,12Z,15Z,18Z)-tetracosatetraenoylcarnitine [cytosol] => (9Z,12Z,15Z,18Z)-tetracosatetraenoylcarnitine [mitochondria] | several | - | SLC25A20 | -
Carnitine Transferase (No1) | CoA [mitochondria] + (9Z,12Z,15Z,18Z)-tetracosatetraenoylcarnitine [mitochondria] + 0.0057438 prot_P23786 [extracellular] => L-carnitine [mitochondria] + (9Z,12Z,15Z,18Z)-tetracosatetraenoyl-CoA [mitochondria] | several | - | CPT2 | -
Transport of 11-Octadecenoyl Carnitine into the Mitochondrial Matrix (reversible) (No1) | L-carnitine [mitochondria] + 11-Octadecenoyl Coenzyme A [mitochondria] + 0.0057438 prot_P23786 [extracellular] => CoA [mitochondria] + 11-Octadecenoyl Carnitine [mitochondria] | several | - | CPT2 | -
Beta Oxidation of Fatty Acid (arm) | 5 CoA + 2 FAD + 5 H2O + linolenoyl-CoA + 5 NAD+ => pmet_FAOXC183803m | mitochondria | - | ACADM or ACADS | -
Beta Oxidation of Fatty Acid (No1) | 1.4468e-05 prot_P11310 [extracellular] + pmet_FAOXC183803m [mitochondria] => 5 acetyl-CoA [mitochondria] + 2 FADH2 [mitochondria] + 5 H+ [mitochondria] + 5 NADH [mitochondria] + octanoyl-CoA [mitochondria] | several | - | ACADM | -
Beta Oxidation of Fatty Acid (No2) | 6.825e-06 prot_P16219 [extracellular] + pmet_FAOXC183803m [mitochondria] => 5 acetyl-CoA [mitochondria] + 2 FADH2 [mitochondria] + 5 H+ [mitochondria] + 5 NADH [mitochondria] + octanoyl-CoA [mitochondria] | several | - | ACADS | -
Fatty Acid Beta Oxidation (C18:3->C16:3), Mitochondrial (No1) | CoA [mitochondria] + FAD [mitochondria] + H2O [mitochondria] + linolenoyl-CoA [mitochondria] + NAD+ [mitochondria] + 6.825e-06 prot_P49748 [extracellular] + 6.825e-06 prot_P40939 [extracellular] + 6.825e-06 prot_P55084 [extracellular] => acetyl-CoA [mitochondria] + FADH2 [mitochondria] + H+ [mitochondria] + NADH [mitochondria] + 7,10,13-Hexadecatrienoyl Coenzyme A [mitochondria] | several | - | ACADVL and HADHA and HADHB | -
Fatty Acid Beta Oxidation (C16:3->C14:3), Mitochondrial (No1) | CoA [mitochondria] + FAD [mitochondria] + H2O [mitochondria] + NAD+ [mitochondria] + 7,10,13-Hexadecatrienoyl Coenzyme A [mitochondria] + 6.825e-06 prot_P49748 [extracellular] + 6.825e-06 prot_P40939 [extracellular] + 6.825e-06 prot_P55084 [extracellular] => acetyl-CoA [mitochondria] + FADH2 [mitochondria] + H+ [mitochondria] + NADH [mitochondria] + 5,8,11-Tetradecatrienoyl Coenzyme A [mitochondria] | several | - | ACADVL and HADHA and HADHB | -
Fatty Acid Beta Oxidation (C14:3->C12:3), Mitochondrial (No1) | CoA [mitochondria] + FAD [mitochondria] + H2O [mitochondria] + NAD+ [mitochondria] + 5,8,11-Tetradecatrienoyl Coenzyme A [mitochondria] + 6.825e-06 prot_P49748 [extracellular] + 6.825e-06 prot_P40939 [extracellular] + 6.825e-06 prot_P55084 [extracellular] => acetyl-CoA [mitochondria] + FADH2 [mitochondria] + H+ [mitochondria] + NADH [mitochondria] + 3,6,9-Dodecatrienoyl Coenzyme A [mitochondria] | several | - | ACADVL and HADHA and HADHB | -
Isomerization (C12:3), Mitochondrial (No1) | 3,6,9-Dodecatrienoyl Coenzyme A [mitochondria] + 1.0175e-05 prot_P42126 [extracellular] => 2,6,9-Dodecatrienoyl Coenzyme A [mitochondria] | several | - | ECI1 | -
Fatty Acid Beta Oxidation (C12:3->C10:2), Mitochondrial (No1) | CoA [mitochondria] + H2O [mitochondria] + NAD+ [mitochondria] + 2,6,9-Dodecatrienoyl Coenzyme A [mitochondria] + 1.5288e-07 prot_P30084 [extracellular] + 1.5288e-07 prot_Q16836 [extracellular] + 1.5288e-07 prot_P42765 [extracellular] => acetyl-CoA [mitochondria] + H+ [mitochondria] + NADH [mitochondria] + 4,7-Decadienoyl Coenzyme A [mitochondria] | several | - | ECHS1 and HADH and ACAA2 | -
Fatty Acid Beta Oxidation (C10:2->C10:3), Mitochondrial (No1) | FAD [mitochondria] + 4,7-Decadienoyl Coenzyme A [mitochondria] + 1.4468e-05 prot_P11310 [extracellular] => FADH2 [mitochondria] + 2,4,7-Decatrienoyl Coenzyme A [mitochondria] | several | - | ACADM | -
Fatty Acid Beta Oxidation (C10:3->C10:2), Mitochondrial (No1) | H+ [mitochondria] + NADPH [mitochondria] + 2,4,7-Decatrienoyl Coenzyme A [mitochondria] + 2.924e-05 prot_Q16698 [extracellular] => NADP+ [mitochondria] + 3,7-Decadienoyl Coenzyme A [mitochondria] | several | - | DECR1 | -
Isomerization (C10:2), Mitochondrial (No1) | 3,7-Decadienoyl Coenzyme A [mitochondria] + 1.0175e-05 prot_P42126 [extracellular] => 2,7-Decadienoyl Coenzyme A [mitochondria] | several | - | ECI1 | -
Fatty Acid Beta Oxidation (C10:2->C8:1), Mitochondrial (No1) | CoA [mitochondria] + H2O [mitochondria] + NAD+ [mitochondria] + 2,7-Decadienoyl Coenzyme A [mitochondria] + 1.5288e-07 prot_P30084 [extracellular] + 1.5288e-07 prot_Q16836 [extracellular] + 1.5288e-07 prot_P42765 [extracellular] => acetyl-CoA [mitochondria] + H+ [mitochondria] + NADH [mitochondria] + 5-Octenoyl Coenzyme A [mitochondria] | several | - | ECHS1 and HADH and ACAA2 | -
Fatty Acid Beta Oxidation (C8:1->C6:1), Mitochondrial (No1) | CoA [mitochondria] + FAD [mitochondria] + H2O [mitochondria] + NAD+ [mitochondria] + 5-Octenoyl Coenzyme A [mitochondria] + 1.5288e-07 prot_P11310 [extracellular] + 1.5288e-07 prot_P30084 [extracellular] + 1.5288e-07 prot_Q16836 [extracellular] + 1.5288e-07 prot_P42765 [extracellular] => acetyl-CoA [mitochondria] + FADH2 [mitochondria] + H+ [mitochondria] + NADH [mitochondria] + 3-Hexenoyl Coenzyme A [mitochondria] | several | - | ACADM and ECHS1 and HADH and ACAA2 | -
Isomerization (C6:1), Mitochondrial (No1) | 3-Hexenoyl Coenzyme A [mitochondria] + 1.0175e-05 prot_P42126 [extracellular] => (2E)-hexenoyl-CoA [mitochondria] | several | - | ECI1 | -
Hydrolysis of 7, 10, 13-Hexadecatrienoylcoa to 7, 10, 13-Hexadecatrienoic Acid (arm) | H2O + 7,10,13-Hexadecatrienoyl Coenzyme A => pmet_HEXDTRm | mitochondria | - | ACOT7 or ACOT8 or ACOT13 or ACOT2 | -
Hydrolysis of 7, 10, 13-Hexadecatrienoylcoa to 7, 10, 13-Hexadecatrienoic Acid (No1) | 8.4175e-07 prot_O00154 [extracellular] + pmet_HEXDTRm [mitochondria] => CoA [mitochondria] + H+ [mitochondria] + (Z,Z,Z)-7,10,13-Hexadecatrienoic Acid [mitochondria] | several | - | ACOT7 | -
Hydrolysis of 7, 10, 13-Hexadecatrienoylcoa to 7, 10, 13-Hexadecatrienoic Acid (No2) | 1.5964e-07 prot_O14734 [extracellular] + pmet_HEXDTRm [mitochondria] => CoA [mitochondria] + H+ [mitochondria] + (Z,Z,Z)-7,10,13-Hexadecatrienoic Acid [mitochondria] | several | - | ACOT8 | -
Hydrolysis of 7, 10, 13-Hexadecatrienoylcoa to 7, 10, 13-Hexadecatrienoic Acid (No3) | 1.5964e-07 prot_Q9NPJ3 [extracellular] + pmet_HEXDTRm [mitochondria] => CoA [mitochondria] + H+ [mitochondria] + (Z,Z,Z)-7,10,13-Hexadecatrienoic Acid [mitochondria] | several | - | ACOT13 | -
Hydrolysis of 7, 10, 13-Hexadecatrienoylcoa to 7, 10, 13-Hexadecatrienoic Acid (No4) | 8.4175e-07 prot_P49753 [extracellular] + pmet_HEXDTRm [mitochondria] => CoA [mitochondria] + H+ [mitochondria] + (Z,Z,Z)-7,10,13-Hexadecatrienoic Acid [mitochondria] | several | - | ACOT2 | -
Beta Oxidation Fatty Acid (arm) | 5 CoA + 4 FAD + 5 H2O + 5 NAD+ + oleoyl-CoA => pmet_FAOXC1811603m | mitochondria | - | ACADM or ACADS | -
Beta Oxidation Fatty Acid (No1) | 1.4468e-05 prot_P11310 [extracellular] + pmet_FAOXC1811603m [mitochondria] => 5 acetyl-CoA [mitochondria] + 4 FADH2 [mitochondria] + 5 H+ [mitochondria] + 5 NADH [mitochondria] + octanoyl-CoA [mitochondria] | several | - | ACADM | -
Beta Oxidation Fatty Acid (No2) | 6.825e-06 prot_P16219 [extracellular] + pmet_FAOXC1811603m [mitochondria] => 5 acetyl-CoA [mitochondria] + 4 FADH2 [mitochondria] + 5 H+ [mitochondria] + 5 NADH [mitochondria] + octanoyl-CoA [mitochondria] | several | - | ACADS | -
Trans-Tetradec-2-Enoyl Coenzyme A Reductase (reversible) (No2) | 0.0016244 prot_Q9BV79 [extracellular] + pmet_r0652_REV [mitochondria] => myristoyl-CoA [mitochondria] + NADP+ [mitochondria] | several | - | MECR | -
Trans-Tetradec-2-Enoyl Coenzyme A Reductase (No2) | 2.9301e-06 prot_Q9BV79 [extracellular] + pmet_r0652 [mitochondria] => (2E)-tetradecenoyl-CoA [mitochondria] + H+ [mitochondria] + NADPH [mitochondria] | several | - | MECR | -
Fatty Acid Beta Oxidation (C16->C16Oh), Mitochondrial (No1) | FAD [mitochondria] + H2O [mitochondria] + palmitoyl-CoA [mitochondria] + 2.3837e-06 prot_P49748 [extracellular] + 2.3837e-06 prot_P40939 [extracellular] => FADH2 [mitochondria] + 3-Hydroxyhexadecanoyl Coenzyme A [mitochondria] | several | - | ACADVL and HADHA | -
Trans-Hexadec-2-Enoyl Coenzyme A Reductase (reversible) (No2) | 0.0016244 prot_Q9BV79 [extracellular] + pmet_r0309_REV [mitochondria] => NADP+ [mitochondria] + palmitoyl-CoA [mitochondria] | several | - | MECR | -
Beta Oxidation Fatty Acid (arm) | 5 CoA + 4 FAD + 5 H2O + 5 NAD+ + 11-Octadecenoyl Coenzyme A => pmet_FAOXC1811602m | mitochondria | - | ACADM or ACADS | -
Beta Oxidation Fatty Acid (No1) | 1.4468e-05 prot_P11310 [extracellular] + pmet_FAOXC1811602m [mitochondria] => 5 acetyl-CoA [mitochondria] + 4 FADH2 [mitochondria] + 5 H+ [mitochondria] + 5 NADH [mitochondria] + octanoyl-CoA [mitochondria] | several | - | ACADM | -
Beta Oxidation Fatty Acid (No2) | 6.825e-06 prot_P16219 [extracellular] + pmet_FAOXC1811602m [mitochondria] => 5 acetyl-CoA [mitochondria] + 4 FADH2 [mitochondria] + 5 H+ [mitochondria] + 5 NADH [mitochondria] + octanoyl-CoA [mitochondria] | several | - | ACADS | -
Fatty Acid Beta Oxidation (C18:1->C16:1), Mitochondrial (No1) | CoA [mitochondria] + FAD [mitochondria] + H2O [mitochondria] + NAD+ [mitochondria] + 11-Octadecenoyl Coenzyme A [mitochondria] + 6.825e-06 prot_P49748 [extracellular] + 6.825e-06 prot_P40939 [extracellular] + 6.825e-06 prot_P55084 [extracellular] => acetyl-CoA [mitochondria] + FADH2 [mitochondria] + H+ [mitochondria] + NADH [mitochondria] + palmitoleoyl-CoA [mitochondria] | several | - | ACADVL and HADHA and HADHB | -
Beta Oxidation Fatty Acid (arm) | 4 CoA + 3 FAD + 4 H2O + 4 NAD+ + palmitoleoyl-CoA => pmet_FAOXC16180m | mitochondria | - | ACADM or ACADS | -
Beta Oxidation Fatty Acid (No1) | 1.4468e-05 prot_P11310 [extracellular] + pmet_FAOXC16180m [mitochondria] => 4 acetyl-CoA [mitochondria] + 3 FADH2 [mitochondria] + 4 H+ [mitochondria] + 4 NADH [mitochondria] + octanoyl-CoA [mitochondria] | several | - | ACADM | -
Beta Oxidation Fatty Acid (No2) | 6.825e-06 prot_P16219 [extracellular] + pmet_FAOXC16180m [mitochondria] => 4 acetyl-CoA [mitochondria] + 3 FADH2 [mitochondria] + 4 H+ [mitochondria] + 4 NADH [mitochondria] + octanoyl-CoA [mitochondria] | several | - | ACADS | -
Fatty Acid Beta Oxidation (C16:1->C14:1), Mitochondrial (No1) | CoA [mitochondria] + FAD [mitochondria] + H2O [mitochondria] + NAD+ [mitochondria] + palmitoleoyl-CoA [mitochondria] + 6.825e-06 prot_P49748 [extracellular] + 6.825e-06 prot_P40939 [extracellular] + 6.825e-06 prot_P55084 [extracellular] => acetyl-CoA [mitochondria] + FADH2 [mitochondria] + H+ [mitochondria] + NADH [mitochondria] + 7-Tetradecenoyl Coenzyme A [mitochondria] | several | - | ACADVL and HADHA and HADHB | -
Fatty Acid Beta Oxidation (C14:1->C12:1), Mitochondrial (No1) | CoA [mitochondria] + FAD [mitochondria] + H2O [mitochondria] + NAD+ [mitochondria] + 7-Tetradecenoyl Coenzyme A [mitochondria] + 6.825e-06 prot_P49748 [extracellular] + 6.825e-06 prot_P40939 [extracellular] + 6.825e-06 prot_P55084 [extracellular] => acetyl-CoA [mitochondria] + FADH2 [mitochondria] + H+ [mitochondria] + NADH [mitochondria] + 5-Dodecenoyl Coenzyme A [mitochondria] | several | - | ACADVL and HADHA and HADHB | -
Fatty Acid Beta Oxidation (C12:1->C10:1), Mitochondrial (No1) | CoA [mitochondria] + FAD [mitochondria] + H2O [mitochondria] + NAD+ [mitochondria] + 5-Dodecenoyl Coenzyme A [mitochondria] + 1.5288e-07 prot_P11310 [extracellular] + 1.5288e-07 prot_P30084 [extracellular] + 1.5288e-07 prot_Q16836 [extracellular] + 1.5288e-07 prot_P42765 [extracellular] => acetyl-CoA [mitochondria] + FADH2 [mitochondria] + H+ [mitochondria] + NADH [mitochondria] + trans-3-decenoyl-CoA [mitochondria] | several | - | ACADM and ECHS1 and HADH and ACAA2 | -
Fatty Acid Beta Oxidation (C14:1->C14:1Oh), Mitochondrial (No1) | FAD [mitochondria] + H2O [mitochondria] + 7-Tetradecenoyl Coenzyme A [mitochondria] + 2.3837e-06 prot_P49748 [extracellular] + 2.3837e-06 prot_P40939 [extracellular] => FADH2 [mitochondria] + 3-Hydroxy Tetradecenoyl-7 Coenzyme A [mitochondria] | several | - | ACADVL and HADHA | -
Production of 3-Hydroxyhexadecenoylcoa (No1) | FAD [mitochondria] + H2O [mitochondria] + palmitoleoyl-CoA [mitochondria] + 2.3837e-06 prot_P49748 [extracellular] + 2.3837e-06 prot_P40939 [extracellular] => FADH2 [mitochondria] + 3-Hydroxyhexadecenoyl Coenzyme A [mitochondria] | several | - | ACADVL and HADHA | -
Transport of 11-Octadecenoyl Carnitine into the Mitochondrial Matrix (No2) | 0.0057438 prot_Q8TCG5 [extracellular] + pmet_OCD11COACPT1 [cytosol] => CoA [cytosol] + 11-Octadecenoyl Carnitine [cytosol] | several | - | CPT1C | -
Transport of 11-Octadecenoyl Carnitine into the Mitochondrial Matrix (No3) | 0.0057438 prot_Q92523 [extracellular] + pmet_OCD11COACPT1 [cytosol] => CoA [cytosol] + 11-Octadecenoyl Carnitine [cytosol] | several | - | CPT1B | -
(3-Hydroxyisovalerylcoa->3-Hydroxyisovalerylcarnitine) (reversible) (No2) | 0.0057438 prot_Q8TCG5 [extracellular] + pmet_FAOXC5OHc_REV [cytosol] => L-carnitine [cytosol] + 3-Hydroxyisovaleryl Coenzyme A [cytosol] | several | - | CPT1C | -
(3-Hydroxyisovalerylcoa->3-Hydroxyisovalerylcarnitine) (reversible) (No3) | 0.0057438 prot_Q92523 [extracellular] + pmet_FAOXC5OHc_REV [cytosol] => L-carnitine [cytosol] + 3-Hydroxyisovaleryl Coenzyme A [cytosol] | several | - | CPT1B | -
(3-Hydroxyisovalerylcoa->3-Hydroxyisovalerylcarnitine) (No2) | 0.0057438 prot_Q8TCG5 [extracellular] + pmet_FAOXC5OHc [cytosol] => CoA [cytosol] + 3-Hydroxy-Isovaleryl Carnitine [cytosol] | several | - | CPT1C | -
(3-Hydroxyisovalerylcoa->3-Hydroxyisovalerylcarnitine) (No3) | 0.0057438 prot_Q92523 [extracellular] + pmet_FAOXC5OHc [cytosol] => CoA [cytosol] + 3-Hydroxy-Isovaleryl Carnitine [cytosol] | several | - | CPT1B | -
Production of Glutaryl Carnitine (reversible) (No2) | 0.0057438 prot_Q8TCG5 [extracellular] + pmet_FAOXC5C5DCc_REV [cytosol] => H+ [cytosol] + L-carnitine [cytosol] + glutaryl-CoA [cytosol] | several | - | CPT1C | -
Production of Glutaryl Carnitine (reversible) (No3) | 0.0057438 prot_Q92523 [extracellular] + pmet_FAOXC5C5DCc_REV [cytosol] => H+ [cytosol] + L-carnitine [cytosol] + glutaryl-CoA [cytosol] | several | - | CPT1B | -
Production of Glutaryl Carnitine (No2) | 0.0057438 prot_Q8TCG5 [extracellular] + pmet_FAOXC5C5DCc [cytosol] => CoA [cytosol] + Glutaryl Carnitine [cytosol] | several | - | CPT1C | -
Production of Glutaryl Carnitine (No3) | 0.0057438 prot_Q92523 [extracellular] + pmet_FAOXC5C5DCc [cytosol] => CoA [cytosol] + Glutaryl Carnitine [cytosol] | several | - | CPT1B | -
Succ->C4Dcc (reversible) (No2) | 0.0057438 prot_Q8TCG5 [extracellular] + pmet_FAOXC4C4DCc_REV [cytosol] => L-carnitine [cytosol] + succinyl-CoA [cytosol] | several | - | CPT1C | -
Succ->C4Dcc (reversible) (No3) | 0.0057438 prot_Q92523 [extracellular] + pmet_FAOXC4C4DCc_REV [cytosol] => L-carnitine [cytosol] + succinyl-CoA [cytosol] | several | - | CPT1B | -
Succ->C4Dcc (No2) | 0.0057438 prot_Q8TCG5 [extracellular] + pmet_FAOXC4C4DCc [cytosol] => CoA [cytosol] + Succinyl Carnitine [cytosol] | several | - | CPT1C | -
Succ->C4Dcc (No3) | 0.0057438 prot_Q92523 [extracellular] + pmet_FAOXC4C4DCc [cytosol] => CoA [cytosol] + Succinyl Carnitine [cytosol] | several | - | CPT1B | -
RE3148C (arm) | (7Z,10Z,13Z,16Z)-docosatetraenoyl-CoA + malonyl-CoA => pmet_RE3148C | cytosol | - | ELOVL5 or ELOVL4 or ELOVL6 or ELOVL2 | -
RE3148C (No1) | 0.00010288 prot_Q9NYP7 [extracellular] + pmet_RE3148C [cytosol] => 3-oxo-tetracosa-9,12,15,18,21-all-cis-pentaenoyl-CoA [cytosol] + CO2 [cytosol] + CoA [cytosol] + H+ [cytosol] | several | - | ELOVL5 | -
RE3148C (No2) | 0.00010288 prot_Q9GZR5 [extracellular] + pmet_RE3148C [cytosol] => 3-oxo-tetracosa-9,12,15,18,21-all-cis-pentaenoyl-CoA [cytosol] + CO2 [cytosol] + CoA [cytosol] + H+ [cytosol] | several | - | ELOVL4 | -
RE3148C (No3) | 0.00010288 prot_Q9H5J4 [extracellular] + pmet_RE3148C [cytosol] => 3-oxo-tetracosa-9,12,15,18,21-all-cis-pentaenoyl-CoA [cytosol] + CO2 [cytosol] + CoA [cytosol] + H+ [cytosol] | several | - | ELOVL6 | -
RE3148C (No4) | 0.00010288 prot_Q9NXB9 [extracellular] + pmet_RE3148C [cytosol] => 3-oxo-tetracosa-9,12,15,18,21-all-cis-pentaenoyl-CoA [cytosol] + CO2 [cytosol] + CoA [cytosol] + H+ [cytosol] | several | - | ELOVL2 | -
Malonylcoa->Malonylcarnitine (reversible) (No2) | 0.0057438 prot_Q8TCG5 [extracellular] + pmet_FAOXC3DC_REV [cytosol] => L-carnitine [cytosol] + malonyl-CoA [cytosol] | several | - | CPT1C | -
Malonylcoa->Malonylcarnitine (reversible) (No3) | 0.0057438 prot_Q92523 [extracellular] + pmet_FAOXC3DC_REV [cytosol] => L-carnitine [cytosol] + malonyl-CoA [cytosol] | several | - | CPT1B | -
Malonylcoa->Malonylcarnitine (No2) | 0.0057438 prot_Q8TCG5 [extracellular] + pmet_FAOXC3DC [cytosol] => CoA [cytosol] + Malonyl Carnitine [cytosol] | several | - | CPT1C | -
Malonylcoa->Malonylcarnitine (No3) | 0.0057438 prot_Q92523 [extracellular] + pmet_FAOXC3DC [cytosol] => CoA [cytosol] + Malonyl Carnitine [cytosol] | several | - | CPT1B | -
Formation of Dodecanedioyl Carnitine (reversible) (No2) | 0.0057438 prot_Q8TCG5 [extracellular] + pmet_FAOXC12DCc_REV [cytosol] => L-carnitine [cytosol] + Dodecanedioyl Coenzyme A [cytosol] | several | - | CPT1C | -
Formation of Dodecanedioyl Carnitine (reversible) (No3) | 0.0057438 prot_Q92523 [extracellular] + pmet_FAOXC12DCc_REV [cytosol] => L-carnitine [cytosol] + Dodecanedioyl Coenzyme A [cytosol] | several | - | CPT1B | -
Formation of Dodecanedioyl Carnitine (No2) | 0.0057438 prot_Q8TCG5 [extracellular] + pmet_FAOXC12DCc [cytosol] => CoA [cytosol] + Dodecanedioyl Carnitine [cytosol] | several | - | CPT1C | -
Formation of Dodecanedioyl Carnitine (No3) | 0.0057438 prot_Q92523 [extracellular] + pmet_FAOXC12DCc [cytosol] => CoA [cytosol] + Dodecanedioyl Carnitine [cytosol] | several | - | CPT1B | -
Production of Adipoylcarnitine (reversible) (No2) | 0.0057438 prot_Q8TCG5 [extracellular] + pmet_C6DCc_REV [cytosol] => L-carnitine [cytosol] + Adipoyl Coenzyme A [cytosol] | several | - | CPT1C | -
Production of Adipoylcarnitine (reversible) (No3) | 0.0057438 prot_Q92523 [extracellular] + pmet_C6DCc_REV [cytosol] => L-carnitine [cytosol] + Adipoyl Coenzyme A [cytosol] | several | - | CPT1B | -
Production of Adipoylcarnitine (No2) | 0.0057438 prot_Q8TCG5 [extracellular] + pmet_C6DCc [cytosol] => CoA [cytosol] + Adipoyl Carnitine [cytosol] | several | - | CPT1C | -
Production of Adipoylcarnitine (No3) | 0.0057438 prot_Q92523 [extracellular] + pmet_C6DCc [cytosol] => CoA [cytosol] + Adipoyl Carnitine [cytosol] | several | - | CPT1B | -
Production of Hexanoylcarnitine (reversible) (No2) | 0.0057438 prot_Q8TCG5 [extracellular] + pmet_C60CPT1_REV [cytosol] => hexanoyl-CoA [cytosol] + L-carnitine [cytosol] | several | - | CPT1C | -
Production of Hexanoylcarnitine (reversible) (No3) | 0.0057438 prot_Q92523 [extracellular] + pmet_C60CPT1_REV [cytosol] => hexanoyl-CoA [cytosol] + L-carnitine [cytosol] | several | - | CPT1B | -
Production of Hexanoylcarnitine (No2) | 0.0057438 prot_Q8TCG5 [extracellular] + pmet_C60CPT1 [cytosol] => CoA [cytosol] + Hexanoyl Carnitine [cytosol] | several | - | CPT1C | -
Production of Hexanoylcarnitine (No3) | 0.0057438 prot_Q92523 [extracellular] + pmet_C60CPT1 [cytosol] => CoA [cytosol] + Hexanoyl Carnitine [cytosol] | several | - | CPT1B | -
Transport of 2-Methylcrotonoyl Coenzyme A into Cytosol (reversible) | tiglyl-CoA [cytosol] => tiglyl-CoA [mitochondria] | several | - | DBI | -
Transport of 2-Methylcrotonoyl Coenzyme A into Cytosol | tiglyl-CoA [mitochondria] => tiglyl-CoA [cytosol] | several | - | DBI | -
Production of Tiglylcarnitine (reversible) (No2) | 0.0057438 prot_Q8TCG5 [extracellular] + pmet_C51CPT1_REV [cytosol] => L-carnitine [cytosol] + tiglyl-CoA [cytosol] | several | - | CPT1C | -
Production of Tiglylcarnitine (reversible) (No3) | 0.0057438 prot_Q92523 [extracellular] + pmet_C51CPT1_REV [cytosol] => L-carnitine [cytosol] + tiglyl-CoA [cytosol] | several | - | CPT1B | -
Production of Tiglylcarnitine (No2) | 0.0057438 prot_Q8TCG5 [extracellular] + pmet_C51CPT1 [cytosol] => CoA [cytosol] + Tiglyl Carnitine [cytosol] | several | - | CPT1C | -
Production of Tiglylcarnitine (No3) | 0.0057438 prot_Q92523 [extracellular] + pmet_C51CPT1 [cytosol] => CoA [cytosol] + Tiglyl Carnitine [cytosol] | several | - | CPT1B | -
Production of 3-Hydroxybytyryl Carnitinec (reversible) (No2) | 0.0057438 prot_Q8TCG5 [extracellular] + pmet_C4OHc_REV [cytosol] => L-carnitine [cytosol] + (R)-3-hydroxybutanoyl-CoA [cytosol] | several | - | CPT1C | -
Production of 3-Hydroxybytyryl Carnitinec (reversible) (No3) | 0.0057438 prot_Q92523 [extracellular] + pmet_C4OHc_REV [cytosol] => L-carnitine [cytosol] + (R)-3-hydroxybutanoyl-CoA [cytosol] | several | - | CPT1B | -
Production of 3-Hydroxybytyryl Carnitinec (No2) | 0.0057438 prot_Q8TCG5 [extracellular] + pmet_C4OHc [cytosol] => CoA [cytosol] + 3-Hydroxy Butyryl Carnitine [cytosol] | several | - | CPT1C | -
Production of 3-Hydroxybytyryl Carnitinec (No3) | 0.0057438 prot_Q92523 [extracellular] + pmet_C4OHc [cytosol] => CoA [cytosol] + 3-Hydroxy Butyryl Carnitine [cytosol] | several | - | CPT1B | -
Production of 3-Hydroxyoctadecanoylcarnitine (reversible) (No2) | 0.0057438 prot_Q8TCG5 [extracellular] + pmet_C18OHc_REV [cytosol] => L-carnitine [cytosol] + (S)-3-Hydroxyoctadecanoyl Coenzyme A [cytosol] | several | - | CPT1C | -
Production of 3-Hydroxyoctadecanoylcarnitine (reversible) (No3) | 0.0057438 prot_Q92523 [extracellular] + pmet_C18OHc_REV [cytosol] => L-carnitine [cytosol] + (S)-3-Hydroxyoctadecanoyl Coenzyme A [cytosol] | several | - | CPT1B | -
Production of 3-Hydroxyoctadecanoylcarnitine (No2) | 0.0057438 prot_Q8TCG5 [extracellular] + pmet_C18OHc [cytosol] => CoA [cytosol] + 3-Hydroxyoctadecanoyl Carnitine [cytosol] | several | - | CPT1C | -
Production of 3-Hydroxyoctadecanoylcarnitine (No3) | 0.0057438 prot_Q92523 [extracellular] + pmet_C18OHc [cytosol] => CoA [cytosol] + 3-Hydroxyoctadecanoyl Carnitine [cytosol] | several | - | CPT1B | -
Production of 3-Hydroxyoctadecadienoylcarnitine (reversible) (No2) | 0.0057438 prot_Q8TCG5 [extracellular] + pmet_C182OHc_REV [cytosol] => L-carnitine [cytosol] + 3-Hydroxyoctadecadienoyl Coenzyme A [cytosol] | several | - | CPT1C | -
Production of 3-Hydroxyoctadecadienoylcarnitine (reversible) (No3) | 0.0057438 prot_Q92523 [extracellular] + pmet_C182OHc_REV [cytosol] => L-carnitine [cytosol] + 3-Hydroxyoctadecadienoyl Coenzyme A [cytosol] | several | - | CPT1B | -
Production of 3-Hydroxyoctadecadienoylcarnitine (No2) | 0.0057438 prot_Q8TCG5 [extracellular] + pmet_C182OHc [cytosol] => CoA [cytosol] + 3-Hydroxyoctadecadienoylcarnitine [cytosol] | several | - | CPT1C | -
Production of 3-Hydroxyoctadecadienoylcarnitine (No3) | 0.0057438 prot_Q92523 [extracellular] + pmet_C182OHc [cytosol] => CoA [cytosol] + 3-Hydroxyoctadecadienoylcarnitine [cytosol] | several | - | CPT1B | -
Production of 3-Hydroxyhexadecanoylcarnitinec (reversible) (No2) | 0.0057438 prot_Q8TCG5 [extracellular] + pmet_C16OHc_REV [cytosol] => L-carnitine [cytosol] + 3-Hydroxyhexadecanoyl Coenzyme A [cytosol] | several | - | CPT1C | -
Production of 3-Hydroxyhexadecanoylcarnitinec (reversible) (No3) | 0.0057438 prot_Q92523 [extracellular] + pmet_C16OHc_REV [cytosol] => L-carnitine [cytosol] + 3-Hydroxyhexadecanoyl Coenzyme A [cytosol] | several | - | CPT1B | -
Production of 3-Hydroxyhexadecanoylcarnitinec (No2) | 0.0057438 prot_Q8TCG5 [extracellular] + pmet_C16OHc [cytosol] => CoA [cytosol] + 3-Hydroxyhexadecanoylcarnitine [cytosol] | several | - | CPT1C | -
Production of 3-Hydroxyhexadecanoylcarnitinec (No3) | 0.0057438 prot_Q92523 [extracellular] + pmet_C16OHc [cytosol] => CoA [cytosol] + 3-Hydroxyhexadecanoylcarnitine [cytosol] | several | - | CPT1B | -
Production of Suberylcarnitine (reversible) (No2) | 0.0057438 prot_Q8TCG5 [extracellular] + pmet_C8DCc_REV [cytosol] => L-carnitine [cytosol] + Suberyl Coenzyme A [cytosol] | several | - | CPT1C | -
Production of Suberylcarnitine (reversible) (No3) | 0.0057438 prot_Q92523 [extracellular] + pmet_C8DCc_REV [cytosol] => L-carnitine [cytosol] + Suberyl Coenzyme A [cytosol] | several | - | CPT1B | -
Thioesterification of Sebacoylcoa for Release into Cytosol (No1) | H2O [peroxisome] + Sebacoyl Coenzyme A [peroxisome] + 1.5964e-07 prot_O14734 [extracellular] => CoA [peroxisome] + H+ [peroxisome] + Sebacicacid [peroxisome] | several | - | ACOT8 | -
Formation of 3-Hydroxy-Sebacoyl Coa (arm) | H2O + O2 + Sebacoyl Coenzyme A => pmet_3OHSEBCOAx | peroxisome | - | (EHHADH and ACOX1) or ((ECH1 or ENSG00000282853) and ACOX1) | -
Formation of 3-Hydroxy-Sebacoyl Coa (No1) | 1.5288e-07 prot_Q08426 [extracellular] + 1.5288e-07 prot_Q15067 [extracellular] + pmet_3OHSEBCOAx [peroxisome] => H2O2 [peroxisome] + 3-Hydroxy-Sebacoyl Coenzyme A [peroxisome] | several | - | EHHADH and ACOX1 | -
Formation of 3-Hydroxy-Sebacoyl Coa (No2) | 5.6805e-08 prot_Q13011 [extracellular] + pmet_3OHSEBCOAx [peroxisome] => H2O2 [peroxisome] + 3-Hydroxy-Sebacoyl Coenzyme A [peroxisome] | several | - | ECH1 | -
Formation of 3-Hydroxy-Sebacoyl Coa (No3) | 12.8601 prot_Q15067 [extracellular] + 12.8601 prot_Q13011 [extracellular] + pmet_3OHSEBCOAx [peroxisome] => H2O2 [peroxisome] + 3-Hydroxy-Sebacoyl Coenzyme A [peroxisome] | several | - | ENSG00000282853 and ACOX1 | -
Beta Oxidation of Long Chain Fatty Acid (arm) | 4 CoA + 4 H2O + 4 NAD+ + 4 O2 + palmitoyl-CoA => pmet_FAOXC16080x | peroxisome | - | (ACAA1 and HSD17B4 and ACOX1) or (ACAA1 and EHHADH and ACOX1) | -
Beta Oxidation of Long Chain Fatty Acid (No1) | 3.5613e-06 prot_Q15067 [extracellular] + 3.5613e-06 prot_P09110 [extracellular] + 3.5613e-06 prot_P51659 [extracellular] + pmet_FAOXC16080x [peroxisome] => 4 acetyl-CoA [peroxisome] + 4 H+ [peroxisome] + 4 H2O2 [peroxisome] + 4 NADH [peroxisome] + octanoyl-CoA [peroxisome] | several | - | ACAA1 and HSD17B4 and ACOX1 | -
Fatty Acid Beta Oxidation (C8->C6), Peroxisomal (No1) | CoA [peroxisome] + H2O [peroxisome] + NAD+ [peroxisome] + O2 [peroxisome] + octanoyl-CoA [peroxisome] + 1.5288e-07 prot_Q08426 [extracellular] + 1.5288e-07 prot_Q15067 [extracellular] + 1.5288e-07 prot_P09110 [extracellular] + 1.5288e-07 prot_P51659 [extracellular] => acetyl-CoA [peroxisome] + H+ [peroxisome] + H2O2 [peroxisome] + hexanoyl-CoA [peroxisome] + NADH [peroxisome] | several | - | ACAA1 and EHHADH and HSD17B4 and ACOX1 | -
Fatty Acid Beta Oxidation (C6->C4), Peroxisomal (No1) | CoA [peroxisome] + H2O [peroxisome] + hexanoyl-CoA [peroxisome] + NAD+ [peroxisome] + O2 [peroxisome] + 1.5288e-07 prot_Q08426 [extracellular] + 1.5288e-07 prot_Q15067 [extracellular] + 1.5288e-07 prot_P09110 [extracellular] + 1.5288e-07 prot_P51659 [extracellular] => acetyl-CoA [peroxisome] + butyryl-CoA [peroxisome] + H+ [peroxisome] + H2O2 [peroxisome] + NADH [peroxisome] | several | - | ACAA1 and EHHADH and HSD17B4 and ACOX1 | -
Beta Oxidation of Long Chain Fatty Acid (No2) | 6.1151e-07 prot_Q08426 [extracellular] + 6.1151e-07 prot_Q15067 [extracellular] + 6.1151e-07 prot_P09110 [extracellular] + pmet_FAOXC16080x [peroxisome] => 4 acetyl-CoA [peroxisome] + 4 H+ [peroxisome] + 4 H2O2 [peroxisome] + 4 NADH [peroxisome] + octanoyl-CoA [peroxisome] | several | - | ACAA1 and EHHADH and ACOX1 | -